One subsystem of filtered-Reactions.tbl (DriesClose/Validation-PaRMMoSaHN), a genome-scale metabolic model of an organism or community that the file does not name: 10 reactions and 4 genes.

1. Adenine aminohydrolase, EC 3.5.4.2
   H2O + H+ + Adenine → NH3 + HYXN  (cytosol)
   Genes: HFBJIN_07140

2. IMP:diphosphate phospho-D-ribosyltransferase, EC 2.4.2.8
   PRPP + HYXN → PPi + H+ + IMP  (cytosol)
   Genes: HFBJIN_00600

3. AMP:diphosphate phospho-D-ribosyltransferase, EC 2.4.2.8
   PRPP + Adenine → PPi + H+ + AMP  (cytosol)
   Genes: HFBJIN_00600 or HFBJIN_08340

4. GMP:diphosphate 5-phospho-alpha-D-ribosyltransferase, EC 2.4.2.22
   PRPP + Guanine → PPi + H+ + GMP  (cytosol)
   Genes: HFBJIN_00600 or HFBJIN_08340 or HFBJIN_12635

5. XMP:pyrophosphate phosphoribosyltransferase, EC 2.4.2.22
   PRPP + XAN → PPi + H+ + XMP  (cytosol)
   Genes: HFBJIN_00600 or HFBJIN_12635

6. 1-(5'-Phosphoribosyl)-5-amino-4-imidazolecarboxamide:pyrophosphate phosphoribosyltransferase, EC 2.4.2.7
   PRPP + 5-Amino-4-imidazolecarboxyamide → PPi + H+ + AICAR  (cytosol)
   Genes: HFBJIN_08340

7. adenine phosphoribosyltransferase, EC 2.4.2.7
   PPi + H+ + AICAR ⇌ PRPP + C04051  (cytosol)
   Genes: HFBJIN_08340

8. 6-thioinosine 5'-monophosphate:diphosphate phospho-D-ribosyltransferase, EC 2.4.2.8
   PRPP + Mercaptopurine ⇌ PPi + 6-Thioinosine 5'-monophosphate  (cytosol)
   Genes: HFBJIN_00600

9. 6-methylthiopurine 5'-monophosphate ribonucleotide:diphosphate phospho-D-ribosyltransferase, EC 2.4.2.8
   PRPP + 6-Methylmercaptopurine → PPi + 6-Methylthioinosine-5'-monophosphate  (cytosol)
   Genes: HFBJIN_00600

10. 6-thioguanosine monophosphate:diphosphate phospho-D-ribosyltransferase, EC 2.4.2.8
   PRPP + Thioguanine ⇌ PPi + 6-Thioguanosine monophosphate  (cytosol)
   Genes: HFBJIN_00600

Subsystem: adenine salvage